1,2-dichloroethane degradation in an organism or community that the file does not name
Subsystem of ecoli_k12-draft (kshitijtandon/fisabio-gapseq-workshop), a genome-scale metabolic model of an organism or community that the file does not name. It holds 3 reactions and 8 genes.

1. Acetaldehyde:NADP+ oxidoreductase, EC 1.2.1.4
   H2O + NADP + Acetaldehyde -> 2 H+ + NADPH + Acetate  (cytosol)
   Genes: NP_414846.1 or NP_415816.1 or NP_415903.4 or NP_415933.1 or NP_415961.1 or NP_416042.2 or NP_417147.1 or NP_418045.4

2. 6-Oxohexanoate:NADP oxidoreductase, EC 1.2.1.4
   H2O + NADP + 6-Oxohexanoate <-> 2 H+ + NADPH + Adipate  (cytosol)
   Genes: NP_414846.1 or NP_415816.1 or NP_415903.4 or NP_415933.1 or NP_415961.1 or NP_416042.2 or NP_417147.1 or NP_418045.4

3. Chloroacetic acid halidohydrolase, EC 3.8.1.2
   H2O + Chloroacetic acid <-> H+ + Glycolate + Cl-  (cytosol)

Genes: NP_414846.1, NP_415816.1, NP_415903.4, NP_415933.1, NP_415961.1, NP_416042.2, NP_417147.1, NP_418045.4